Ascorbate and aldarate metabolism in Macaca mulatta
Subsystem of Path2Models BMID000000140466, a genome-scale metabolic model of Macaca mulatta. It holds 6 reactions and 16 genes.
The model assigns no subsystems; reactions are grouped by the KEGG pathway of their KEGG reaction, so a group may be only a fragment of its pathway. Arrows are two-way because the pipeline did not curate directions.

reaction | equation | compartment | EC | gene rule | PMID
2,5-dioxopentanoate:NADP+ 5-oxidoreductase | H2O + NADP(+) + 2,5-dioxopentanoate ⇌ 2 H(+) + 2-oxoglutarate + NADPH | intracellular | 1.2.1.-, 1.2.1.26, 1.2.1.3 | ALDH3A2 or ALDH2 or ALDH1B1 | -
L-Gulono-1,4-lactone lactonohydrolase | H2O + L-gulono-1,4-lactone ⇌ H(+) + L-gulonate | intracellular | 3.1.1.17, 3.1.1.25 | RGN | -
UDP-glucose:NAD+ 6-oxidoreductase | H2O + UDP-D-glucose(2-) + 2 NAD(+) ⇌ 3 H(+) + 2 NADH(2-) + UDP-alpha-D-glucuronate(3-) | intracellular | 1.1.1.22 | UGDH | -
D-Glucuronolactone:NAD+ oxidoreductase | 3 H(+) + NADH(2-) + D-glucarate ⇌ D-glucurono-6,3-lactone + 2 H2O + NAD(+) | intracellular | 1.2.1.3 | ALDH9A1 or ALDH7A1 or ALDH3A2 or ALDH2 or LOC716090 or ALDH1B1 | -
UDP-glucuronate glucuronohydrolase | H2O + UDP-alpha-D-glucuronate(3-) ⇌ H(+) + UDP + D-glucopyranuronate | intracellular | 2.4.1.17, 3.2.1.- | UGT2B33 or UGT2B33 or UGT1A1 or UGT2B9*2 or UGT2B4 or LOC709234 or UGT2A3 or LOC710412 | -
myo-Inositol:oxygen oxidoreductase | H(+) + H2O + D-glucopyranuronate ⇌ myo-inositol + dioxygen | intracellular | 1.13.99.1 | MIOX | -

Genes: UGDH, ALDH3A2, ALDH2, ALDH1B1, MIOX, RGN, ALDH9A1, ALDH7A1, LOC716090, UGT2B33, UGT1A1, UGT2B9*2, UGT2B4, LOC709234, UGT2A3, LOC710412